One subsystem of 824.5 (emmamglass/PATHGENN), a genome-scale metabolic model of Campylobacter gracilis: 3 reactions and 2 genes.
The model file names no subsystems; reactions are grouped by the subsystem or pathway that their identifiers have in BiGG, VMH, KEGG or MetaCyc, so a group may be only a fragment of its pathway.
Gene identifiers with a prefix, such as cgra:CGRAC_0397, appear to be sequence matches in KEGG and can belong to other species.

1. D-Glyceraldehyde:Nad+ Oxidoreductase, EC 1.2.1.3
   D-Glyceraldehyde + H2O + NAD => Glycerate + NADH + 2 H+  (cytosol)
   Genes: cgra:CGRAC_0397

2. ATP:1,2-diacylglycerol 3-phosphotransferase, EC 2.7.1.107
   1,2-Diacyl-sn-glycerol + ATP <=> 1,2-diacyl-sn-glycerol 3-phosphate + ADP + H+  (cytosol)
   Genes: ccoc:CCON33237_0158

3. ATP:glycerol 3-phosphotransferase, EC 2.7.1.30
   ATP + Glycerol <=> ADP + H+ + Glycerol-3-phosphate  (cytosol)

Subsystem: Glycerolipid metabolism